Drug metabolism - other enzymes in Gardnerella vaginalis 75712
Subsystem of 698951.3 (emmamglass/bacterialvaginosis_interactions), a genome-scale metabolic model of Gardnerella vaginalis 75712. It holds 7 reactions and 6 genes.
The model file names no subsystems; reactions are grouped by the subsystem or pathway that their identifiers have in BiGG, VMH, KEGG or MetaCyc, so a group may be only a fragment of its pathway.
The model names genes by KEGG entries, such as psyt:DSAG12_03462. These are probably homologs, not this organism's own genes.

reaction | equation | compartment | EC | gene rule | PMID
5-fluorouridine:phosphate alpha-D-ribosyltransferase | Ribose 1-phosphate + 5-FU → 5-Fluorouridine + Phosphate | cytosol | 2.4.2.3 | psyt:DSAG12_03462 | -
6-Methylthiopurine 5'-Monophosphate Ribonucleotide:Diphosphate Phospho-D-Ribosyltransferase | 6-Methylmercaptopurine + PRPP ⇌ 6-Methylthioinosine-5'-monophosphate + PPi + H+ | cytosol | 2.4.2.8 | gvg:HMPREF0421_20441 | -
6-Thioinosine 5'-Monophosphate:Diphosphate Phospho-D-Ribosyltransferase | Mercaptopurine + PRPP ⇌ 6-Thioinosine 5'-monophosphate + PPi + H+ | cytosol | 2.4.2.8 | gvg:HMPREF0421_20441 | -
6-thioinosine 5'-monophosphate:NAD+ oxidoreductase | 6-Thioinosine 5'-monophosphate + H2O + NAD ⇌ 6-Thioxanthine 5'-monophosphate + NADH + H+ | cytosol | 1.1.1.205 | gvg:HMPREF0421_20943 or gvh:HMPREF9231_0768 | -
6-Thioxanthine 5'-Monophosphate:L-Glutamine Amido-Ligase (Amp-Forming) | H2O + ATP + L-Glutamine + 6-Thioxanthine 5'-monophosphate ⇌ 6-Thioguanosine monophosphate + PPi + AMP + L-Glutamate + 3 H+ | cytosol | 6.3.5.2 | gvh:HMPREF9231_0973 | -
6-Thioguanosine Monophosphate:Diphosphate Phospho-D-Ribosyltransferase | Thioguanine + PRPP ⇌ 6-Thioguanosine monophosphate + PPi + H+ | cytosol | 2.4.2.8 | gvg:HMPREF0421_20441 | -
5'-deoxy-5-fluorocytidine aminohydrolase | 5'-Deoxy-5-fluorocytidine + H2O + H+ ⇌ Doxifluridine + NH3 | cytosol | 3.5.4.5 | gva:HMPREF0424_0498 | -